blankName (saracardoso/Metabolic_Models): Glycosphingolipid metabolism
Organism: Homo sapiens
21 reactions and 78 genes.

1. MAR00787, EC 3.2.1.45
   glucosylceramide pool + H2O → ceramide pool + glucose  (lysosome)
   Genes: GBA1 or SAPCD1

2. MAR00794, EC 3.1.6.2
   dehydroepiandrosterone sulfate + H2O → dehydroepiandrosterone + H+ + sulfate  (cytosol)
   Genes: STS Closed in the default model.

3. MAR00797, EC 3.1.4.12
   H2O + SM pool → ceramide pool + H+ + phosphocholine  (lysosome)
   Genes: SMPD3 or SMPD2 or SMPD4 or SMPD1 or ENPP7 Closed in the default model.

4. MAR00808, EC 3.2.1.52
   globoside + H2O → globotriaosylceramide + N-acetylgalactosamine  (lysosome)
   Genes: HEXB or HEXD or HEXA

5. MAR00804, EC 3.2.1.52
   globotriaosylceramide + H2O → galactose + LacCer pool  (lysosome)
   Genes: HEXB or HEXD or HEXA

6. MAR00832, EC 3.2.1.23
   GM1 + H2O → galactose + GM2  (lysosome)
   Genes: LCT and GLB1L and GLB1 and TMPPE Closed in the default model.

7. MAR00835
   GM2 + GM2A → GM2A-GM2  (lysosome)
   Genes: GM2A

8. MAR00836, EC 3.2.1.52
   GM2A-GM2 + H2O → GM2A + GM3 + N-acetylgalactosamine  (lysosome)
   Genes: HEXB or HEXD or HEXA

9. MAR00826, EC 3.2.1.18
   GM3 + H2O → LacCer pool + N-acetylneuraminate  (lysosome)
   Genes: NEU2 or NEU3 or NEU4 or NEU1

10. MAR00914, EC 3.2.1.46
   H2O + psychosine → galactose + sphingosine  (lysosome)
   Genes: GALC
   Evidence: PMID 8281145 Closed in the default model.

11. MAR00919, EC 2.4.1.45
   ceramide pool + UDP-galactose → D-galactosyl-N-acylsphingosine + H+ + UDP  (cytosol)
   Genes: UGT8
   Evidence: PMID 9125199, 423891, 423891, 423891, 9125199, 9125199 Closed in the default model.

12. MAR00924, EC 2.4.1.-
   D-galactosyl-N-acylsphingosine + UDP-galactose → digalactosylceramide + H+ + UDP  (cytosol)
   Genes: GLT8D1 or B4GALT7 or PIGV or PIGB or POMGNT1 or B4GALT1 or UGGT2 or GALNTL5 or GALNT7 or B4GALT2 or A4GNT or B4GALT6 or PIGZ or GLT8D2 or B4GALT4 or GCNT7 or STT3A or UGGT1 or B4GALNT3 or PIGM or OGT or GBGT1 or B3GNT7 or B4GALT5 or B4GALT3 or B3GALT2 or B3GALNT2 or POGLUT1 or STT3B or B4GALNT2 or MGAT5B or B3GNT2 or B3GALT1 or FUT9 or POFUT3 or QTGAL or B3GNT4 or B3GNT5 or B3GNT8 or B3GNT3 or FUT7 or B4GALNT4 or B3GALT5 or B3GLCT or ALG1L1P or FUT4 or POFUT4 or B3GNT6 or GLT6D1 or MGAT4D or B3GNT9 or ALG1L2
   Evidence: PMID 7930586, 7930586, 7930586 Closed in the default model.

13. MAR00920, EC 2.4.1.45
   ceramide pool + UDP-galactose → D-galactosyl-N-acylsphingosine + H+ + UDP  (Golgi apparatus)
   Genes: UGT8
   Evidence: PMID 9125199, 423891, 423891, 423891, 9125199, 9125199 Closed in the default model.

14. MAR00925, EC 2.4.1.-
   D-galactosyl-N-acylsphingosine + UDP-galactose → digalactosylceramide + H+ + UDP  (Golgi apparatus)
   Genes: GLT8D1 or B4GALT7 or PIGV or PIGB or POMGNT1 or B4GALT1 or UGGT2 or GALNTL5 or GALNT7 or B4GALT2 or A4GNT or B4GALT6 or PIGZ or GLT8D2 or B4GALT4 or GCNT7 or STT3A or UGGT1 or B4GALNT3 or PIGM or OGT or GBGT1 or B3GNT7 or B4GALT5 or B4GALT3 or B3GALT2 or B3GALNT2 or POGLUT1 or STT3B or B4GALNT2 or MGAT5B or B3GNT2 or B3GALT1 or FUT9 or POFUT3 or QTGAL or B3GNT4 or B3GNT5 or B3GNT8 or B3GNT3 or FUT7 or B4GALNT4 or B3GALT5 or B3GLCT or ALG1L1P or FUT4 or POFUT4 or B3GNT6 or GLT6D1 or MGAT4D or B3GNT9 or ALG1L2
   Evidence: PMID 7930586, 7930586, 7930586 Closed in the default model.

15. MAR00921, EC 2.4.1.45
   ceramide pool + UDP-galactose → D-galactosyl-N-acylsphingosine + H+ + UDP  (endoplasmic reticulum)
   Genes: UGT8
   Evidence: PMID 9125199, 423891, 423891, 423891, 9125199, 9125199 Closed in the default model.

16. MAR00926, EC 2.4.1.-
   glucosylceramide pool + UDP-galactose → H+ + LacCer pool + UDP  (cytosol)
   Genes: GLT8D1 or B4GALT7 or PIGV or PIGB or POMGNT1 or B4GALT1 or UGGT2 or GALNTL5 or GALNT7 or B4GALT2 or A4GNT or B4GALT6 or PIGZ or GLT8D2 or B4GALT4 or GCNT7 or STT3A or UGGT1 or B4GALNT3 or PIGM or OGT or GBGT1 or B3GNT7 or B4GALT5 or B4GALT3 or B3GALT2 or B3GALNT2 or POGLUT1 or STT3B or B4GALNT2 or MGAT5B or B3GNT2 or B3GALT1 or FUT9 or POFUT3 or QTGAL or B3GNT4 or B3GNT5 or B3GNT8 or B3GNT3 or FUT7 or B4GALNT4 or B3GALT5 or B3GLCT or ALG1L1P or FUT4 or POFUT4 or B3GNT6 or GLT6D1 or MGAT4D or B3GNT9 or ALG1L2
   Evidence: PMID 11172001, 11172001, 11172001 Closed in the default model.

17. N-Acylsphingosine Galactosyltransferase, EC 2.4.1.47
   UDP-galactose + ceramide pool → H+ + UDP + D-galactosyl-N-acylsphingosine  (extracellular)
   Evidence: PMID 423891, 9125199 Closed in the default model.

18. N-Acylsphingosine Galactosyltransferase, EC 2.4.1.47
   UDP-galactose + ceramide pool → H+ + UDP + D-galactosyl-N-acylsphingosine  (nucleus)
   Evidence: PMID 423891, 9125199 Closed in the default model.

19. MAR00790, EC 3.1.6.8
   H2O + sulfatide → D-galactosyl-N-acylsphingosine + H+ + sulfate  (lysosome)
   Genes: ARSD or ARSA or ARSL Closed in the default model.

20. MAR00792, EC 2.8.2.11
   D-galactosyl-N-acylsphingosine + PAPS → H+ + PAP + sulfatide  (lysosome)
   Genes: GAL3ST1 Closed in the default model.

21. MAR00793, EC 3.2.1.46
   D-galactosyl-N-acylsphingosine + H2O → ceramide pool + glucose  (lysosome)
   Genes: GALC Closed in the default model.

Genes: GBA1, SAPCD1, ARSD, ARSA, ARSL, GAL3ST1, GALC, STS, SMPD3, SMPD2, SMPD4, SMPD1, ENPP7, HEXB, HEXD, HEXA, NEU2, NEU3, NEU4, NEU1, LCT, GLB1L, GLB1, TMPPE, GM2A, UGT8, GLT8D1, B4GALT7, PIGV, PIGB, POMGNT1, B4GALT1, UGGT2, GALNTL5, GALNT7, B4GALT2, A4GNT, B4GALT6, PIGZ, GLT8D2, B4GALT4, GCNT7, STT3A, UGGT1, B4GALNT3, PIGM, OGT, GBGT1, B3GNT7, B4GALT5, B4GALT3, B3GALT2, B3GALNT2, POGLUT1, STT3B, B4GALNT2, MGAT5B, B3GNT2, B3GALT1, FUT9, POFUT3, QTGAL, B3GNT4, B3GNT5, B3GNT8, B3GNT3, FUT7, B4GALNT4, B3GALT5, B3GLCT, ALG1L1P, FUT4, POFUT4, B3GNT6, GLT6D1, MGAT4D, B3GNT9, ALG1L2